Vitamin B12 metabolism in Bacillus cereus ISP2954
Subsystem of AGORA2 Bacillus cereus ISP2954, a genome-scale metabolic model of Bacillus cereus ISP2954, version 2.01. It holds 13 reactions and 11 genes.

1. adenosylcobinamide amidohydrolase (ADCOBASr), EC 3.5.1.90
   adenosyl-cobyric acid + 1-Aminopropan-2-ol ⇌ Adenosyl cobinamide + Water  (cytosol)
   Genes: WP_000803241.1

2. Adenosyl cobinamide kinase (ADOCBIK), EC 2.7.1.156
   Adenosyl cobinamide + ATP → Adenosyl cobinamide phosphate + ADP + proton  (cytosol)

3. Adenosyl cobinamide phosphate guanyltransferase (ACBIPGT), EC 2.7.1.156
   Adenosyl cobinamide phosphate + GTP + proton → Adenosine-GDP-cobinamide + Diphosphate  (cytosol)

4. Adenosylcobalamin 5-phosphate synthase (ADOCBLS), EC 3.1.3.73
   Adenosine-GDP-cobinamide + N1-(alpha-D-ribosyl)-5,6-dimethylbenzimidazole → Adenosylcobalamin + GMP + proton  (cytosol)

5. Cobinamide adenyltransferase (CBIAT), EC 2.5.1.17
   ATP + Cobinamide + proton ⇌ Adenosyl cobinamide + triphosphate(5-)  (cytosol)

6. precorrin-5 C1-methyltransferase (CPC5MT), EC 2.1.1.-
   S-Adenosyl-L-methionine + cobalt-precorrin 5 + Water → Acetaldehyde + S-Adenosyl-L-homocysteine + cobalt-precorrin 6 + proton  (cytosol)
   Genes: WP_000444386.1 or IGU_RS04610

7. S adenosyl L methionine precorrin 1 C methyltransferase (P1CM)
   S-Adenosyl-L-methionine + Precorrin 1 ⇌ S-Adenosyl-L-homocysteine + dihydrosirohydrochlorin  (cytosol)
   Genes: IGU_RS09085 or IGU_RS05710

8. S adenosyl L methionine uroporphyrinogen III C methyltransferase (UPP3MT3)
   S-Adenosyl-L-methionine + Uroporphyrinogen III ⇌ S-Adenosyl-L-homocysteine + proton + Precorrin 1  (cytosol)
   Genes: IGU_RS05710 or IGU_RS09085

9. sirohydrochlorin dehydrogenase (NAD) (SHCHD2), EC 1.3.1.76, 2.1.1.107
   dihydrosirohydrochlorin + Nicotinamide adenine dinucleotide → proton + Nicotinamide adenine dinucleotide - reduced + sirohydrochlorin  (cytosol)
   Genes: 1053215.3.1696_2.peg or 1053215.3.1698_1.peg or 1053215.3.2379_1.peg or 1053215.3.2381_2.peg

10. sirohydrochlorin ferrochelatase (SHCHF), EC 2.1.1.107, 1.3.1.76, 4.99.1.4
   Fe2+ + sirohydrochlorin → 3 proton + Siroheme  (cytosol)

11. Oxygen Independent coproporphyrinogen-III oxidase (CPPPGO2), EC 1.3.99.22
   2 S-Adenosyl-L-methionine + Coproporphyrinogen III → 2 Carbon dioxide + 2 5-Deoxyadenosine + 2 L-methionine + Protoporphyrinogen IX  (cytosol)
   Genes: IGU_RS02495

12. cob(I)yrinic acid a,c-diamide adenosyltransferase (CYRDAAT), EC 2.5.1.17
   ATP + Cob(I)yrinate a,c diamide + proton → Adenosyl cobyrinate diamide + triphosphate(5-)  (cytosol)
   Genes: 1053215.3.1748_30.peg

13. alpha-ribazole 5-phosphate phosphatase (RZ5PP), EC 3.1.3.-
   N1-(5-Phospho-alpha-D-ribosyl)-5,6-dimethylbenzimidazole + Water → hydrogenphosphate + N1-(alpha-D-ribosyl)-5,6-dimethylbenzimidazole  (cytosol)